Cardiolipin Biosynthesis CL(18:4(6Z,9Z,12Z,15Z)/20:2(11Z,14Z)/14:0/18:2(9Z,12Z)) (SMP0329398)

Organism: Mus musculus
Category: Metabolite Pathway / Metabolic

Reactions among these elements
1. Dihydroxyacetone phosphate + NADH => Glycerol 3-phosphate + NAD; enzyme: Glycerol-3-phosphate dehydrogenase [NAD(+)], cytoplasmic (Gpd1)
2. Stearidonoyl-CoA + Glycerol 3-phosphate => Coenzyme A + LysoPA(18:4(6Z,9Z,12Z,15Z)/0:0); enzyme: Glycerol-3-phosphate acyltransferase (Gpam)
3. LysoPA(18:4(6Z,9Z,12Z,15Z)/0:0) + Eicosadienoyl-CoA => Coenzyme A + PA(18:4(6Z,9Z,12Z,15Z)/20:2(11Z,14Z)); enzyme: 1-Acyl-sn-glycerol-3-phosphate acyltransferase epsilon

Proteins
Glycerol-3-phosphate dehydrogenase [NAD(+)], cytoplasmic (Gpd1, P13707); Glycerol-3-phosphate dehydrogenase [NAD(+)], cytoplasmic (Gpd1, Q5DTS5); 1-Acyl-sn-glycerol-3-phosphate acyltransferase epsilon (Agpat5, Q9D1E8); 1-acyl-sn-glycerol-3-phosphate acyltransferase epsilon (Agpat5, Q8CGN6); Phosphatidate cytidylyltransferase 2 (Cds2, Q99L43); Phosphatidate cytidylyltransferase 2 (Cds2, Q6NSU1); CDP-diacylglycerol--glycerol-3-phosphate 3-phosphatidyltransferase, mitochondrial (Pgs1, Q8BHF7); CDP-diacylglycerol--glycerol-3-phosphate 3-phosphatidyltransferase, mitochondrial (Pgs1, Q8R4R7); Phosphatidylglycerophosphatase and protein-tyrosine phosphatase 1 (Ptpmt1, Q66GT5); Phosphatidylglycerophosphatase and protein-tyrosine phosphatase 1 (Ptpmt1, Q9D622); Glycerol-3-phosphate acyltransferase; Cardiolipin synthase

Genes in the diagram
Gpam, Crls1

Metabolites
CDP-DG(14:0/18:2(9Z,12Z)); Coenzyme A; Cytidine monophosphate; Cytidine triphosphate; Dihydroxyacetone phosphate; Eicosadienoyl-CoA; Glycerol 3-phosphate; Hydrogen Ion; LysoPA(18:4(6Z,9Z,12Z,15Z)/0:0); NAD; NADH; PA(18:4(6Z,9Z,12Z,15Z)/20:2(11Z,14Z)); PG(16:0/16:0); Phosphate; Pyrophosphate; Stearidonoyl-CoA; Water

Summary
Cardiolipin (CL) is an important component of the inner mitochondrial membrane where it constitutes about 20% of the total lipid composition. It is essential for the optimal function of numerous enzymes that are involved in mitochondrial energy metabolism (Wikipedia). Cardiolipin biosynthesis occurs mainly in the mitochondria, but there also exists an alternative synthesis route for CDP-diacylglycerol that takes place in the endoplasmic reticulum. This second route may supplement this pathway. All membrane-localized enzymes are coloured dark green in the image. First, dihydroxyacetone phosphate (or glycerone phosphate) from glycolysis is used by the cytosolic enzyme glycerol-3-phosphate dehydrogenase [NAD(+)] to synthesize sn-glycerol 3-phosphate. Second, the mitochondrial outer membrane enzyme glycerol-3-phosphate acyltransferase esterifies an acyl-group to the sn-1 position of sn-glycerol 3-phosphate to form 1-acyl-sn-glycerol 3-phosphate (lysophosphatidic acid or LPA). Third, the enzyme 1-acyl-sn-glycerol-3-phosphate acyltransferase converts LPA into phosphatidic acid (PA or 1,2-diacyl-sn-glycerol 3-phosphate) by esterifying an acyl-group to the sn-2 position of the glycerol backbone. PA is then transferred to the inner mitochondrial membrane to continue cardiolipin synthesis. Fourth, magnesium-dependent phosphatidate cytidylyltransferase catalyzes the conversion of PA into CDP-diacylglycerol. Fifth, CDP-diacylglycerol--glycerol-3-phosphate 3-phosphatidyltransferase synthesizes phosphatidylglycerophosphate (PGP). Sixth, phosphatidylglycerophosphatase and protein-tyrosine phosphatase dephosphorylates PGP to form phosphatidylglycerol (PG). Last, cardiolipin synthase catalyzes the synthesis of cardiolipin by transferring a phosphatidyl group from a second CDP-diacylglycerol to PG. It requires a divalent metal cation cofactor.

References
PMID 3027100, PMID 3755721, PMID 3015943, PMID 1721057, PMID 16682971, PMID 16141072